Formaldehyde assimilation: Ribulose monophosphate pathway in Leptospira interrogans serovar Copenhageni
Subsystem of Leptospira_interrogans_serovar_Copenhageni_str._Fiocruz_L1-130_SEED_model (yw595/SEED), a genome-scale metabolic model of Leptospira interrogans serovar Copenhageni. It holds 4 reactions and 3 genes.

reaction | equation | compartment | EC | gene rule | PMID
rxn02380: beta-D-Glucose 6-phosphate ketol-isomerase | beta-D-Glucose 6-phosphate ⇌ D-fructose-6-phosphate | cytosol | 5.3.1.9 | peg.3014 | -
rxn00558: D-Glucose-6-phosphate ketol-isomerase | D-glucose-6-phosphate ⇌ D-fructose-6-phosphate | cytosol | 5.3.1.9 | peg.3014 | -
rxn00555: L-Glutamine:D-fructose-6-phosphate aminotransferase (hexose | L-Glutamine + D-fructose-6-phosphate ⇌ L-Glutamate + D-Glucosamine phosphate | cytosol | 2.6.1.16 | peg.430 | -
rxn00786: D-Fructose-1,6-bisphosphate D-glyceraldehyde-3-phosphate-lyase | D-fructose-1,6-bisphosphate ⇌ Glycerone-phosphate + Glyceraldehyde3-phosphate | cytosol | 4.1.2.13 | peg.2168 | -